Path2Models BMID000000142646: Carbon fixation pathways in prokaryotes
Organism: Rivularia sp. PCC 7116
19 reactions and 31 genes.
The model assigns no subsystems; reactions are grouped by the KEGG pathway of their KEGG reaction, so a group may be only a fragment of its pathway. Arrows are two-way because the pipeline did not curate directions.

1. Succinate:CoA ligase (ADP-forming) (MNXR4958_i), EC 6.2.1.4, 6.2.1.5
   ADP + phosphate + succinyl-CoA(5-) <-> CoA + succinate(2-) + ATP  (intracellular)
   Genes: Riv7116_0436 or Riv7116_0437

2. Succinate:(acceptor) oxidoreductase (MNXR55430_i), EC 1.3.5.1, 1.3.99.1
   H(+) + succinate(2-) + FAD <-> H(+) + FADH2 + fumarate(2-)  (intracellular)
   Genes: Riv7116_0418 or Riv7116_1286

3. succinyl-CoA:malate CoA-transferase (MNXR14596_i), EC 2.8.3.-
   succinyl-CoA(5-) + (S)-malate <-> (S)-malyl-CoA + succinate(2-)  (intracellular)
   Genes: Riv7116_0436 or Riv7116_0437

4. isocitrate hydro-lyase (cis-aconitate-forming) (MNXR30609_i), EC 4.2.1.3
   H2O + cis-aconitate(3-) <-> isocitrate(3-)  (intracellular)
   Genes: Riv7116_0737

5. Isocitrate:NADP+ oxidoreductase (decarboxylating) (MNXR31729_i), EC 1.1.1.42
   CO(2) + 2-oxoglutarate + NADPH <-> NADP(+) + isocitrate(3-)  (intracellular)
   Genes: Riv7116_6547

6. 3-oxopropanoate:NADP+ oxidoreductase (CoA-malonylating) (MNXR8994_i), EC 1.2.1.-, 1.2.1.18, 1.2.1.75
   H(+) + malonyl-CoA(5-) + NADPH <-> CoA + 3-oxopropanoate + NADP(+)  (intracellular)
   Genes: Riv7116_5283

7. 5,10-methylenetetrahydrofolate:NADP+ oxidoreductase (MNXR3642_i), EC 1.5.1.5
   (6R)-5,10-methylenetetrahydrofolate + NADP(+) <-> (6R)-5,10-methenyltetrahydrofolate + NADPH  (intracellular)
   Genes: Riv7116_4468

8. 5,10-Methenyltetrahydrofolate 5-hydrolase (decyclizing) (MNXR3641_i), EC 3.5.4.9, 6.3.4.3
   H2O + (6R)-5,10-methenyltetrahydrofolate <-> H(+) + 10-formyltetrahydrofolate(2-)  (intracellular)
   Genes: Riv7116_4468

9. Formate:tetrahydrofolate ligase (ADP-forming) (MNXR2319_i), EC 3.5.4.9, 6.3.4.3
   ATP + formate + (6S)-5,6,7,8-tetrahydrofolate <-> 10-formyltetrahydrofolate(2-) + ADP + phosphate  (intracellular)
   Genes: Riv7116_3728 or Riv7116_4579 or Riv7116_6469

10. citrate hydro-lyase (cis-aconitate-forming) (MNXR443_i), EC 4.2.1.3, 4.2.1.4
   H2O + cis-aconitate(3-) <-> citrate  (intracellular)
   Genes: Riv7116_0737

11. acetyl-CoA:oxaloacetate C-acetyltransferase [(pro-S)-carboxymethyl-forming, ADP-phosphorylating] (MNXR389_i), EC 2.3.3.8, 4.1.3.6
   CoA + citrate + ATP <-> acetyl-CoA(4-) + oxaloacetate + ADP + phosphate  (intracellular)
   Genes: Riv7116_6774

12. Acetate:CoA ligase (AMP-forming) (MNXR453_i), EC 6.2.1.1
   diphosphate(3-) + AMP + acetyl-CoA(4-) <-> CoA + acetate + ATP  (intracellular)
   Genes: Riv7116_0169

13. ATP:acetate phosphotransferase (MNXR390_i), EC 2.7.2.1, 2.7.2.15
   acetyl phosphate(2-) + ADP <-> acetate + ATP  (intracellular)
   Genes: Riv7116_3089

14. Acetyl-CoA:carbon-dioxide ligase (ADP-forming) (MNXR358_i), EC 6.4.1.2
   H(+) + malonyl-CoA(5-) + ADP + phosphate <-> acetyl-CoA(4-) + ATP + bicarbonate  (intracellular)
   Genes: Riv7116_0427 or Riv7116_0661 or Riv7116_3792 or Riv7116_6472

15. pyruvate:ferredoxin 2-oxidoreductase (CoA-acetylating) (MNXR56605_i), EC 1.2.7.-, 1.2.7.1
   H(+) + CO(2) + reduced ferredoxin + acetyl-CoA(4-) <-> CoA + oxidized ferredoxin + pyruvate  (intracellular)
   Genes: Riv7116_0441 or Riv7116_1613 or Riv7116_2850 or Riv7116_4373 or Riv7116_3394

16. 2-oxoglutarate:ferredoxin oxidoreductase (decarboxylating) (MNXR3972_i), EC 1.2.7.3
   2 H(+) + CO(2) + 2 reduced ferredoxin + succinyl-CoA(5-) <-> CoA + 2 oxidized ferredoxin + 2-oxoglutarate  (intracellular)
   Genes: Riv7116_4373

17. ATP:pyruvate,water phosphotransferase (MNXR4414_i), EC 2.7.9.2
   H2O + pyruvate + ATP <-> 2 H(+) + AMP + phosphoenolpyruvate + phosphate  (intracellular)
   Genes: Riv7116_1209 or Riv7116_2407 or Riv7116_4676 or Riv7116_2017 or Riv7116_3044 or Riv7116_5925

18. phosphate:oxaloacetate carboxy-lyase (adding phosphate;phosphoenolpyruvate-forming) (MNXR4381_i), EC 4.1.1.31
   H(+) + oxaloacetate + phosphate <-> CO(2) + H2O + phosphoenolpyruvate  (intracellular)
   Genes: Riv7116_1977

19. 5-methyltetrahydrofolate:NAD+ oxidoreductase (MNXR3644_i), EC 1.5.1.20
   H(+) + NADH(2-) + (6R)-5,10-methylenetetrahydrofolate <-> 5-methyltetrahydrofolate(2-) + NAD(+)  (intracellular)
   Genes: Riv7116_2780

Genes: Riv7116_0169, Riv7116_0436, Riv7116_0437, Riv7116_0737, Riv7116_3089, Riv7116_6547, Riv7116_1977, Riv7116_1209, Riv7116_2407, Riv7116_4676, Riv7116_2017, Riv7116_3044, Riv7116_5925, Riv7116_0427, Riv7116_0661, Riv7116_3792, Riv7116_6472, Riv7116_5283, Riv7116_0418, Riv7116_1286, Riv7116_2780, Riv7116_4468, Riv7116_3728, Riv7116_4579, Riv7116_6469, Riv7116_0441, Riv7116_1613, Riv7116_2850, Riv7116_4373, Riv7116_3394, Riv7116_6774